One subsystem of NP_bin_11_pep (JianfengLiu1/Biohydrogen_GEMs_iMeta), a genome-scale metabolic model of an organism or community that the file does not name: 7 reactions and 10 genes.
The model file names no subsystems; reactions are grouped by the subsystem or pathway that their identifiers have in BiGG, VMH, KEGG or MetaCyc, so a group may be only a fragment of its pathway.

- L-Aspartate + GTP + IMP → N6-(1,2-Dicarboxyethyl)-AMP + GDP + 2 H+ + Phosphate in the cytosol. Adenylosuccinate synthase (EC 6.3.4.4), encoded by NP_bin_11_GM000364.
- N6-(1,2-Dicarboxyethyl)-AMP ⇌ AMP + Fumarate in the cytosol. Adenylsuccinate lyase (EC 4.3.2.2), encoded by NP_bin_11_GM000365.
- ATP + L-Glutamine + H2O + UTP → ADP + CTP + L-Glutamate + 2 H+ + Phosphate in the cytosol. CTP synthase (glutamine) (EC 6.3.4.2), encoded by NP_bin_11_GM000384.
- ATP + Ammonium + Xanthosine 5'-phosphate → AMP + GMP + 2 H+ + Diphosphate in the cytosol. GMP synthase (EC 6.3.5.2), encoded by NP_bin_11_GM000383 or NP_bin_11_GM000553.
- DATP + GMP ⇌ DADP + GDP in the cytosol. Guanylate kinase  GMPdATP (EC 2.7.4.8), encoded by NP_bin_11_GM000612.
- ATP + L-Glutamine + H2O + Xanthosine 5'-phosphate → AMP + L-Glutamate + GMP + 2 H+ + Diphosphate in the cytosol. GMP synthase (EC 6.3.5.2), encoded by NP_bin_11_GM000383 or NP_bin_11_GM000553.
- Alpha-D-Ribose 5-phosphate + Uracil ⇌ H2O + Pseudouridine 5 phosphate in the cytosol. YUMP synthetase, encoded by NP_bin_11_GM000085 or NP_bin_11_GM000226 or NP_bin_11_GM000353 or (NP_bin_11_GM000003 and NP_bin_11_GM000226).

Genes: NP_bin_11_GM000365, NP_bin_11_GM000364, NP_bin_11_GM000384, NP_bin_11_GM000612, NP_bin_11_GM000383, NP_bin_11_GM000553, NP_bin_11_GM000085, NP_bin_11_GM000226, NP_bin_11_GM000353, NP_bin_11_GM000003

Subsystem: Purine and Pyrimidine Biosynthesis